One subsystem of Model Exported from COBRA Toolbox (emilpaulitz/PCM), a genome-scale metabolic model of an organism or community that the file does not name: 539 reactions and 60 genes (part 15 of 20).

reaction | equation | compartment | EC | gene rule | PMID
photosystem II | 2 H2O, water [chloroplast] + 4 H+, proton [chloroplast] + 4 Photon [chloroplast] + 2 Plastoquinone-9 [chloroplast] + 0.00585607 prot_G00237 [chloroplast] + 0.0043989 prot_G00266 [chloroplast] + 0.00847227 prot_G00352 [chloroplast] + 0.00851752 prot_G00360 [chloroplast] + 0.00411388 prot_G00580 [chloroplast] + 0.00354605 prot_G00643 [chloroplast] + 0.00334461 prot_G00708 [chloroplast] + 0.0106049 prot_G00787 [chloroplast] + 0.00721216 prot_G01189 [chloroplast] + 0.011988 prot_G01631 [chloroplast] + 0.0033811 prot_G01646 [chloroplast] + 0.0115804 prot_G01647 [chloroplast] + 0.0118793 prot_G01658 [chloroplast] + 0.0170967 prot_G01665 [chloroplast] + 0.00342562 prot_P56779 [chloroplast] + 0.00150243 prot_P56781 [chloroplast] + 0.0025454 prot_P56782 [chloroplast] + 0.00239724 prot_P56790 [chloroplast] + 0.00163125 prot_P60129 [chloroplast] + 0.00139477 prot_P61839 [chloroplast] + 0.00161446 prot_P62095 [chloroplast] + 0.00152104 prot_P62100 [chloroplast] + 0.00138054 prot_P62109 [chloroplast] + 0.00172321 prot_P62113 [chloroplast] → O2, oxygen [chloroplast] + 4 H+, proton [thylakoidLumen] + 2 Plastoquinol-9 [chloroplast] | several | 1.10.3.9 | ATTul_0_CG10040 and ATTul_0_CG10090 and ATTul_0_CG10100 and ATTul_0_CG10660 and ATTul_0_CG10670 and ATTul_0_1G15560 and ATTul_0_1G42870 and ATTul_0_1G60580 and ATTul_0_1G71310 and ATTul_0_2G14110 and ATTul_0_2G29660 and ATTul_0_3G30210 and ATTul_0_3G45920 and ATTul_0_4G28750 and AtCg00070 and AtCg00080 and AtCg00220 and AtCg00300 and AtCg00550 and AtCg00560 and AtCg00570 and AtCg00580 and AtCg00690 and AtCg00700 | -
photosystem II | 2 H2O, water [chloroplast] + 4 H+, proton [chloroplast] + 4 Photon [chloroplast] + 2 Plastoquinone-9 [chloroplast] + 0.00585607 prot_G00237 [chloroplast] + 0.0043989 prot_G00266 [chloroplast] + 0.00847227 prot_G00352 [chloroplast] + 0.00851752 prot_G00360 [chloroplast] + 0.00411388 prot_G00580 [chloroplast] + 0.00354605 prot_G00643 [chloroplast] + 0.00334461 prot_G00708 [chloroplast] + 0.0106049 prot_G00787 [chloroplast] + 0.00721216 prot_G01189 [chloroplast] + 0.0254697 prot_G01577 [chloroplast] + 0.0033811 prot_G01591 [chloroplast] + 0.011988 prot_G01631 [chloroplast] + 0.0170967 prot_G01648 [chloroplast] + 0.0118793 prot_G01658 [chloroplast] + 0.00342562 prot_P56779 [chloroplast] + 0.00150243 prot_P56781 [chloroplast] + 0.0025454 prot_P56782 [chloroplast] + 0.00239724 prot_P56790 [chloroplast] + 0.00163125 prot_P60129 [chloroplast] + 0.00139477 prot_P61839 [chloroplast] + 0.00161446 prot_P62095 [chloroplast] + 0.00152104 prot_P62100 [chloroplast] + 0.00138054 prot_P62109 [chloroplast] + 0.00172321 prot_P62113 [chloroplast] → O2, oxygen [chloroplast] + 4 H+, proton [thylakoidLumen] + 2 Plastoquinol-9 [chloroplast] | several | 1.10.3.9 | ATTul_0_CG10040 and ATTul_0_CG10090 and ATTul_0_CG10180 and ATTul_0_CG10590 and ATTul_0_CG10600 and ATTul_0_1G15560 and ATTul_0_1G42870 and ATTul_0_1G60580 and ATTul_0_1G71310 and ATTul_0_2G14110 and ATTul_0_2G29660 and ATTul_0_3G30210 and ATTul_0_3G45920 and ATTul_0_4G28750 and AtCg00070 and AtCg00080 and AtCg00220 and AtCg00300 and AtCg00550 and AtCg00560 and AtCg00570 and AtCg00580 and AtCg00690 and AtCg00700 | -
photosystem II | 2 H2O, water [chloroplast] + 4 H+, proton [chloroplast] + 4 Photon [chloroplast] + 2 Plastoquinone-9 [chloroplast] + 0.00585607 prot_G00237 [chloroplast] + 0.0043989 prot_G00266 [chloroplast] + 0.00847227 prot_G00352 [chloroplast] + 0.00851752 prot_G00360 [chloroplast] + 0.00411388 prot_G00580 [chloroplast] + 0.00354605 prot_G00643 [chloroplast] + 0.00334461 prot_G00708 [chloroplast] + 0.0106049 prot_G00787 [chloroplast] + 0.00721216 prot_G01189 [chloroplast] + 0.0033811 prot_G01591 [chloroplast] + 0.011988 prot_G01631 [chloroplast] + 0.0254697 prot_G01636 [chloroplast] + 0.00878283 prot_G01652 [chloroplast] + 0.0118793 prot_G01658 [chloroplast] + 0.00342562 prot_P56779 [chloroplast] + 0.00150243 prot_P56781 [chloroplast] + 0.0025454 prot_P56782 [chloroplast] + 0.00239724 prot_P56790 [chloroplast] + 0.00163125 prot_P60129 [chloroplast] + 0.00139477 prot_P61839 [chloroplast] + 0.00161446 prot_P62095 [chloroplast] + 0.00152104 prot_P62100 [chloroplast] + 0.00138054 prot_P62109 [chloroplast] + 0.00172321 prot_P62113 [chloroplast] → O2, oxygen [chloroplast] + 4 H+, proton [thylakoidLumen] + 2 Plastoquinol-9 [chloroplast] | several | 1.10.3.9 | ATTul_0_CG10040 and ATTul_0_CG10090 and ATTul_0_CG10260 and ATTul_0_CG10500 and ATTul_0_CG10600 and ATTul_0_1G15560 and ATTul_0_1G42870 and ATTul_0_1G60580 and ATTul_0_1G71310 and ATTul_0_2G14110 and ATTul_0_2G29660 and ATTul_0_3G30210 and ATTul_0_3G45920 and ATTul_0_4G28750 and AtCg00070 and AtCg00080 and AtCg00220 and AtCg00300 and AtCg00550 and AtCg00560 and AtCg00570 and AtCg00580 and AtCg00690 and AtCg00700 | -
photosystem II | 2 H2O, water [chloroplast] + 4 H+, proton [chloroplast] + 4 Photon [chloroplast] + 2 Plastoquinone-9 [chloroplast] + 0.00585607 prot_G00237 [chloroplast] + 0.0043989 prot_G00266 [chloroplast] + 0.00847227 prot_G00352 [chloroplast] + 0.00851752 prot_G00360 [chloroplast] + 0.00411388 prot_G00580 [chloroplast] + 0.00354605 prot_G00643 [chloroplast] + 0.00334461 prot_G00708 [chloroplast] + 0.0106049 prot_G00787 [chloroplast] + 0.00721216 prot_G01189 [chloroplast] + 0.0033811 prot_G01591 [chloroplast] + 0.011988 prot_G01631 [chloroplast] + 0.0115804 prot_G01647 [chloroplast] + 0.0118793 prot_G01658 [chloroplast] + 0.0170967 prot_G01665 [chloroplast] + 0.00342562 prot_P56779 [chloroplast] + 0.00150243 prot_P56781 [chloroplast] + 0.0025454 prot_P56782 [chloroplast] + 0.00239724 prot_P56790 [chloroplast] + 0.00163125 prot_P60129 [chloroplast] + 0.00139477 prot_P61839 [chloroplast] + 0.00161446 prot_P62095 [chloroplast] + 0.00152104 prot_P62100 [chloroplast] + 0.00138054 prot_P62109 [chloroplast] + 0.00172321 prot_P62113 [chloroplast] → O2, oxygen [chloroplast] + 4 H+, proton [thylakoidLumen] + 2 Plastoquinol-9 [chloroplast] | several | 1.10.3.9 | ATTul_0_CG10040 and ATTul_0_CG10090 and ATTul_0_CG10100 and ATTul_0_CG10600 and ATTul_0_CG10660 and ATTul_0_1G15560 and ATTul_0_1G42870 and ATTul_0_1G60580 and ATTul_0_1G71310 and ATTul_0_2G14110 and ATTul_0_2G29660 and ATTul_0_3G30210 and ATTul_0_3G45920 and ATTul_0_4G28750 and AtCg00070 and AtCg00080 and AtCg00220 and AtCg00300 and AtCg00550 and AtCg00560 and AtCg00570 and AtCg00580 and AtCg00690 and AtCg00700 | -
photosystem II | 2 H2O, water [chloroplast] + 4 H+, proton [chloroplast] + 4 Photon [chloroplast] + 2 Plastoquinone-9 [chloroplast] + 0.00585607 prot_G00237 [chloroplast] + 0.0043989 prot_G00266 [chloroplast] + 0.00847227 prot_G00352 [chloroplast] + 0.00840804 prot_G00479 [chloroplast] + 0.00411388 prot_G00580 [chloroplast] + 0.00354605 prot_G00643 [chloroplast] + 0.00334461 prot_G00708 [chloroplast] + 0.00721216 prot_G01189 [chloroplast] + 0.0106338 prot_G01275 [chloroplast] + 0.0033811 prot_G01591 [chloroplast] + 0.0254697 prot_G01604 [chloroplast] + 0.011988 prot_G01631 [chloroplast] + 0.00878283 prot_G01652 [chloroplast] + 0.0118793 prot_G01658 [chloroplast] + 0.00342562 prot_P56779 [chloroplast] + 0.00150243 prot_P56781 [chloroplast] + 0.0025454 prot_P56782 [chloroplast] + 0.00239724 prot_P56790 [chloroplast] + 0.00163125 prot_P60129 [chloroplast] + 0.00139477 prot_P61839 [chloroplast] + 0.00161446 prot_P62095 [chloroplast] + 0.00152104 prot_P62100 [chloroplast] + 0.00138054 prot_P62109 [chloroplast] + 0.00172321 prot_P62113 [chloroplast] → O2, oxygen [chloroplast] + 4 H+, proton [thylakoidLumen] + 2 Plastoquinol-9 [chloroplast] | several | 1.10.3.9 | ATTul_0_CG10040 and ATTul_0_CG10090 and ATTul_0_CG10360 and ATTul_0_CG10500 and ATTul_0_CG10600 and ATTul_0_1G42870 and ATTul_0_1G60580 and ATTul_0_1G71310 and ATTul_0_2G14110 and ATTul_0_2G29660 and ATTul_0_2G29840 and ATTul_0_3G30210 and ATTul_0_4G28750 and ATTul_0_5G64820 and AtCg00070 and AtCg00080 and AtCg00220 and AtCg00300 and AtCg00550 and AtCg00560 and AtCg00570 and AtCg00580 and AtCg00690 and AtCg00700 | -
photosystem II | 2 H2O, water [chloroplast] + 4 H+, proton [chloroplast] + 4 Photon [chloroplast] + 2 Plastoquinone-9 [chloroplast] + 0.00585607 prot_G00237 [chloroplast] + 0.0043989 prot_G00266 [chloroplast] + 0.00847227 prot_G00352 [chloroplast] + 0.00851752 prot_G00360 [chloroplast] + 0.00411388 prot_G00580 [chloroplast] + 0.00354605 prot_G00643 [chloroplast] + 0.00334461 prot_G00708 [chloroplast] + 0.0106049 prot_G00787 [chloroplast] + 0.00721216 prot_G01189 [chloroplast] + 0.011988 prot_G01631 [chloroplast] + 0.0033811 prot_G01646 [chloroplast] + 0.0115804 prot_G01647 [chloroplast] + 0.0170967 prot_G01648 [chloroplast] + 0.0118793 prot_G01658 [chloroplast] + 0.00342562 prot_P56779 [chloroplast] + 0.00150243 prot_P56781 [chloroplast] + 0.0025454 prot_P56782 [chloroplast] + 0.00239724 prot_P56790 [chloroplast] + 0.00163125 prot_P60129 [chloroplast] + 0.00139477 prot_P61839 [chloroplast] + 0.00161446 prot_P62095 [chloroplast] + 0.00152104 prot_P62100 [chloroplast] + 0.00138054 prot_P62109 [chloroplast] + 0.00172321 prot_P62113 [chloroplast] → O2, oxygen [chloroplast] + 4 H+, proton [thylakoidLumen] + 2 Plastoquinol-9 [chloroplast] | several | 1.10.3.9 | ATTul_0_CG10040 and ATTul_0_CG10090 and ATTul_0_CG10100 and ATTul_0_CG10590 and ATTul_0_CG10670 and ATTul_0_1G15560 and ATTul_0_1G42870 and ATTul_0_1G60580 and ATTul_0_1G71310 and ATTul_0_2G14110 and ATTul_0_2G29660 and ATTul_0_3G30210 and ATTul_0_3G45920 and ATTul_0_4G28750 and AtCg00070 and AtCg00080 and AtCg00220 and AtCg00300 and AtCg00550 and AtCg00560 and AtCg00570 and AtCg00580 and AtCg00690 and AtCg00700 | -
photosystem II | 2 H2O, water [chloroplast] + 4 H+, proton [chloroplast] + 4 Photon [chloroplast] + 2 Plastoquinone-9 [chloroplast] + 0.00585607 prot_G00237 [chloroplast] + 0.0043989 prot_G00266 [chloroplast] + 0.00847227 prot_G00352 [chloroplast] + 0.00851752 prot_G00360 [chloroplast] + 0.00411388 prot_G00580 [chloroplast] + 0.00354605 prot_G00643 [chloroplast] + 0.00334461 prot_G00708 [chloroplast] + 0.0106049 prot_G00787 [chloroplast] + 0.00721216 prot_G01189 [chloroplast] + 0.0254697 prot_G01577 [chloroplast] + 0.011988 prot_G01631 [chloroplast] + 0.0033811 prot_G01646 [chloroplast] + 0.00878283 prot_G01652 [chloroplast] + 0.0118793 prot_G01658 [chloroplast] + 0.00342562 prot_P56779 [chloroplast] + 0.00150243 prot_P56781 [chloroplast] + 0.0025454 prot_P56782 [chloroplast] + 0.00239724 prot_P56790 [chloroplast] + 0.00163125 prot_P60129 [chloroplast] + 0.00139477 prot_P61839 [chloroplast] + 0.00161446 prot_P62095 [chloroplast] + 0.00152104 prot_P62100 [chloroplast] + 0.00138054 prot_P62109 [chloroplast] + 0.00172321 prot_P62113 [chloroplast] → O2, oxygen [chloroplast] + 4 H+, proton [thylakoidLumen] + 2 Plastoquinol-9 [chloroplast] | several | 1.10.3.9 | ATTul_0_CG10040 and ATTul_0_CG10090 and ATTul_0_CG10180 and ATTul_0_CG10500 and ATTul_0_CG10670 and ATTul_0_1G15560 and ATTul_0_1G42870 and ATTul_0_1G60580 and ATTul_0_1G71310 and ATTul_0_2G14110 and ATTul_0_2G29660 and ATTul_0_3G30210 and ATTul_0_3G45920 and ATTul_0_4G28750 and AtCg00070 and AtCg00080 and AtCg00220 and AtCg00300 and AtCg00550 and AtCg00560 and AtCg00570 and AtCg00580 and AtCg00690 and AtCg00700 | -
photosystem II | 2 H2O, water [chloroplast] + 4 H+, proton [chloroplast] + 4 Photon [chloroplast] + 2 Plastoquinone-9 [chloroplast] + 0.00585607 prot_G00237 [chloroplast] + 0.0043989 prot_G00266 [chloroplast] + 0.00847227 prot_G00352 [chloroplast] + 0.00851752 prot_G00360 [chloroplast] + 0.00411388 prot_G00580 [chloroplast] + 0.00354605 prot_G00643 [chloroplast] + 0.00334461 prot_G00708 [chloroplast] + 0.0106049 prot_G00787 [chloroplast] + 0.00721216 prot_G01189 [chloroplast] + 0.0033811 prot_G01591 [chloroplast] + 0.011988 prot_G01631 [chloroplast] + 0.0115804 prot_G01647 [chloroplast] + 0.0170967 prot_G01648 [chloroplast] + 0.0118793 prot_G01658 [chloroplast] + 0.00342562 prot_P56779 [chloroplast] + 0.00150243 prot_P56781 [chloroplast] + 0.0025454 prot_P56782 [chloroplast] + 0.00239724 prot_P56790 [chloroplast] + 0.00163125 prot_P60129 [chloroplast] + 0.00139477 prot_P61839 [chloroplast] + 0.00161446 prot_P62095 [chloroplast] + 0.00152104 prot_P62100 [chloroplast] + 0.00138054 prot_P62109 [chloroplast] + 0.00172321 prot_P62113 [chloroplast] → O2, oxygen [chloroplast] + 4 H+, proton [thylakoidLumen] + 2 Plastoquinol-9 [chloroplast] | several | 1.10.3.9 | ATTul_0_CG10040 and ATTul_0_CG10090 and ATTul_0_CG10100 and ATTul_0_CG10590 and ATTul_0_CG10600 and ATTul_0_1G15560 and ATTul_0_1G42870 and ATTul_0_1G60580 and ATTul_0_1G71310 and ATTul_0_2G14110 and ATTul_0_2G29660 and ATTul_0_3G30210 and ATTul_0_3G45920 and ATTul_0_4G28750 and AtCg00070 and AtCg00080 and AtCg00220 and AtCg00300 and AtCg00550 and AtCg00560 and AtCg00570 and AtCg00580 and AtCg00690 and AtCg00700 | -
photosystem II | 2 H2O, water [chloroplast] + 4 H+, proton [chloroplast] + 4 Photon [chloroplast] + 2 Plastoquinone-9 [chloroplast] + 0.00585607 prot_G00237 [chloroplast] + 0.0043989 prot_G00266 [chloroplast] + 0.00847227 prot_G00352 [chloroplast] + 0.00851752 prot_G00360 [chloroplast] + 0.00411388 prot_G00580 [chloroplast] + 0.00354605 prot_G00643 [chloroplast] + 0.00334461 prot_G00708 [chloroplast] + 0.0106049 prot_G00787 [chloroplast] + 0.00721216 prot_G01189 [chloroplast] + 0.0254697 prot_G01577 [chloroplast] + 0.0033811 prot_G01591 [chloroplast] + 0.011988 prot_G01631 [chloroplast] + 0.00878283 prot_G01652 [chloroplast] + 0.0118793 prot_G01658 [chloroplast] + 0.00342562 prot_P56779 [chloroplast] + 0.00150243 prot_P56781 [chloroplast] + 0.0025454 prot_P56782 [chloroplast] + 0.00239724 prot_P56790 [chloroplast] + 0.00163125 prot_P60129 [chloroplast] + 0.00139477 prot_P61839 [chloroplast] + 0.00161446 prot_P62095 [chloroplast] + 0.00152104 prot_P62100 [chloroplast] + 0.00138054 prot_P62109 [chloroplast] + 0.00172321 prot_P62113 [chloroplast] → O2, oxygen [chloroplast] + 4 H+, proton [thylakoidLumen] + 2 Plastoquinol-9 [chloroplast] | several | 1.10.3.9 | ATTul_0_CG10040 and ATTul_0_CG10090 and ATTul_0_CG10180 and ATTul_0_CG10500 and ATTul_0_CG10600 and ATTul_0_1G15560 and ATTul_0_1G42870 and ATTul_0_1G60580 and ATTul_0_1G71310 and ATTul_0_2G14110 and ATTul_0_2G29660 and ATTul_0_3G30210 and ATTul_0_3G45920 and ATTul_0_4G28750 and AtCg00070 and AtCg00080 and AtCg00220 and AtCg00300 and AtCg00550 and AtCg00560 and AtCg00570 and AtCg00580 and AtCg00690 and AtCg00700 | -
photosystem II | 2 H2O, water [chloroplast] + 4 H+, proton [chloroplast] + 4 Photon [chloroplast] + 2 Plastoquinone-9 [chloroplast] + 0.00585607 prot_G00237 [chloroplast] + 0.0043989 prot_G00266 [chloroplast] + 0.00847227 prot_G00352 [chloroplast] + 0.00851752 prot_G00360 [chloroplast] + 0.00411388 prot_G00580 [chloroplast] + 0.00354605 prot_G00643 [chloroplast] + 0.00334461 prot_G00708 [chloroplast] + 0.0106049 prot_G00787 [chloroplast] + 0.00721216 prot_G01189 [chloroplast] + 0.011988 prot_G01631 [chloroplast] + 0.0033811 prot_G01646 [chloroplast] + 0.0115804 prot_G01647 [chloroplast] + 0.00878283 prot_G01652 [chloroplast] + 0.0118793 prot_G01658 [chloroplast] + 0.00342562 prot_P56779 [chloroplast] + 0.00150243 prot_P56781 [chloroplast] + 0.0025454 prot_P56782 [chloroplast] + 0.00239724 prot_P56790 [chloroplast] + 0.00163125 prot_P60129 [chloroplast] + 0.00139477 prot_P61839 [chloroplast] + 0.00161446 prot_P62095 [chloroplast] + 0.00152104 prot_P62100 [chloroplast] + 0.00138054 prot_P62109 [chloroplast] + 0.00172321 prot_P62113 [chloroplast] → O2, oxygen [chloroplast] + 4 H+, proton [thylakoidLumen] + 2 Plastoquinol-9 [chloroplast] | several | 1.10.3.9 | ATTul_0_CG10040 and ATTul_0_CG10090 and ATTul_0_CG10100 and ATTul_0_CG10500 and ATTul_0_CG10670 and ATTul_0_1G15560 and ATTul_0_1G42870 and ATTul_0_1G60580 and ATTul_0_1G71310 and ATTul_0_2G14110 and ATTul_0_2G29660 and ATTul_0_3G30210 and ATTul_0_3G45920 and ATTul_0_4G28750 and AtCg00070 and AtCg00080 and AtCg00220 and AtCg00300 and AtCg00550 and AtCg00560 and AtCg00570 and AtCg00580 and AtCg00690 and AtCg00700 | -
photosystem II | 2 H2O, water [chloroplast] + 4 H+, proton [chloroplast] + 4 Photon [chloroplast] + 2 Plastoquinone-9 [chloroplast] + 0.00585607 prot_G00237 [chloroplast] + 0.0043989 prot_G00266 [chloroplast] + 0.00847227 prot_G00352 [chloroplast] + 0.00851752 prot_G00360 [chloroplast] + 0.00411388 prot_G00580 [chloroplast] + 0.00354605 prot_G00643 [chloroplast] + 0.00334461 prot_G00708 [chloroplast] + 0.0106049 prot_G00787 [chloroplast] + 0.00721216 prot_G01189 [chloroplast] + 0.0033811 prot_G01591 [chloroplast] + 0.011988 prot_G01631 [chloroplast] + 0.0115804 prot_G01647 [chloroplast] + 0.00878283 prot_G01652 [chloroplast] + 0.0118793 prot_G01658 [chloroplast] + 0.00342562 prot_P56779 [chloroplast] + 0.00150243 prot_P56781 [chloroplast] + 0.0025454 prot_P56782 [chloroplast] + 0.00239724 prot_P56790 [chloroplast] + 0.00163125 prot_P60129 [chloroplast] + 0.00139477 prot_P61839 [chloroplast] + 0.00161446 prot_P62095 [chloroplast] + 0.00152104 prot_P62100 [chloroplast] + 0.00138054 prot_P62109 [chloroplast] + 0.00172321 prot_P62113 [chloroplast] → O2, oxygen [chloroplast] + 4 H+, proton [thylakoidLumen] + 2 Plastoquinol-9 [chloroplast] | several | 1.10.3.9 | ATTul_0_CG10040 and ATTul_0_CG10090 and ATTul_0_CG10100 and ATTul_0_CG10500 and ATTul_0_CG10600 and ATTul_0_1G15560 and ATTul_0_1G42870 and ATTul_0_1G60580 and ATTul_0_1G71310 and ATTul_0_2G14110 and ATTul_0_2G29660 and ATTul_0_3G30210 and ATTul_0_3G45920 and ATTul_0_4G28750 and AtCg00070 and AtCg00080 and AtCg00220 and AtCg00300 and AtCg00550 and AtCg00560 and AtCg00570 and AtCg00580 and AtCg00690 and AtCg00700 | -
photosystem II | 2 H2O, water [chloroplast] + 4 H+, proton [chloroplast] + 4 Photon [chloroplast] + 2 Plastoquinone-9 [chloroplast] + 0.00585607 prot_G00237 [chloroplast] + 0.0043989 prot_G00266 [chloroplast] + 0.00847227 prot_G00352 [chloroplast] + 0.00851752 prot_G00360 [chloroplast] + 0.00411388 prot_G00580 [chloroplast] + 0.00354605 prot_G00643 [chloroplast] + 0.00334461 prot_G00708 [chloroplast] + 0.0106049 prot_G00787 [chloroplast] + 0.00747528 prot_G00957 [chloroplast] + 0.0118793 prot_G01579 [chloroplast] + 0.0254697 prot_G01604 [chloroplast] + 0.011988 prot_G01631 [chloroplast] + 0.0033811 prot_G01646 [chloroplast] + 0.0170967 prot_G01665 [chloroplast] + 0.00342562 prot_P56779 [chloroplast] + 0.00150243 prot_P56781 [chloroplast] + 0.0025454 prot_P56782 [chloroplast] + 0.00239724 prot_P56790 [chloroplast] + 0.00163125 prot_P60129 [chloroplast] + 0.00139477 prot_P61839 [chloroplast] + 0.00161446 prot_P62095 [chloroplast] + 0.00152104 prot_P62100 [chloroplast] + 0.00138054 prot_P62109 [chloroplast] + 0.00172321 prot_P62113 [chloroplast] → O2, oxygen [chloroplast] + 4 H+, proton [thylakoidLumen] + 2 Plastoquinol-9 [chloroplast] | several | 1.10.3.9 | ATTul_0_CG10090 and ATTul_0_CG10360 and ATTul_0_CG10660 and ATTul_0_CG10670 and ATTul_0_CG10850 and ATTul_0_1G15560 and ATTul_0_1G42870 and ATTul_0_1G60580 and ATTul_0_1G71310 and ATTul_0_2G14110 and ATTul_0_2G29660 and ATTul_0_3G30210 and ATTul_0_3G45920 and ATTul_0_4G15100 and AtCg00070 and AtCg00080 and AtCg00220 and AtCg00300 and AtCg00550 and AtCg00560 and AtCg00570 and AtCg00580 and AtCg00690 and AtCg00700 | -
photosystem II | 2 H2O, water [chloroplast] + 4 H+, proton [chloroplast] + 4 Photon [chloroplast] + 2 Plastoquinone-9 [chloroplast] + 0.00585607 prot_G00237 [chloroplast] + 0.0043989 prot_G00266 [chloroplast] + 0.00847227 prot_G00352 [chloroplast] + 0.00851752 prot_G00360 [chloroplast] + 0.00411388 prot_G00580 [chloroplast] + 0.00354605 prot_G00643 [chloroplast] + 0.00334461 prot_G00708 [chloroplast] + 0.0106049 prot_G00787 [chloroplast] + 0.00747528 prot_G00957 [chloroplast] + 0.0118793 prot_G01579 [chloroplast] + 0.0033811 prot_G01591 [chloroplast] + 0.0254697 prot_G01604 [chloroplast] + 0.011988 prot_G01631 [chloroplast] + 0.0170967 prot_G01665 [chloroplast] + 0.00342562 prot_P56779 [chloroplast] + 0.00150243 prot_P56781 [chloroplast] + 0.0025454 prot_P56782 [chloroplast] + 0.00239724 prot_P56790 [chloroplast] + 0.00163125 prot_P60129 [chloroplast] + 0.00139477 prot_P61839 [chloroplast] + 0.00161446 prot_P62095 [chloroplast] + 0.00152104 prot_P62100 [chloroplast] + 0.00138054 prot_P62109 [chloroplast] + 0.00172321 prot_P62113 [chloroplast] → O2, oxygen [chloroplast] + 4 H+, proton [thylakoidLumen] + 2 Plastoquinol-9 [chloroplast] | several | 1.10.3.9 | ATTul_0_CG10090 and ATTul_0_CG10360 and ATTul_0_CG10600 and ATTul_0_CG10660 and ATTul_0_CG10850 and ATTul_0_1G15560 and ATTul_0_1G42870 and ATTul_0_1G60580 and ATTul_0_1G71310 and ATTul_0_2G14110 and ATTul_0_2G29660 and ATTul_0_3G30210 and ATTul_0_3G45920 and ATTul_0_4G15100 and AtCg00070 and AtCg00080 and AtCg00220 and AtCg00300 and AtCg00550 and AtCg00560 and AtCg00570 and AtCg00580 and AtCg00690 and AtCg00700 | -
photosystem II | 2 H2O, water [chloroplast] + 4 H+, proton [chloroplast] + 4 Photon [chloroplast] + 2 Plastoquinone-9 [chloroplast] + 0.00585607 prot_G00237 [chloroplast] + 0.0043989 prot_G00266 [chloroplast] + 0.00847227 prot_G00352 [chloroplast] + 0.00851752 prot_G00360 [chloroplast] + 0.00411388 prot_G00580 [chloroplast] + 0.00354605 prot_G00643 [chloroplast] + 0.00334461 prot_G00708 [chloroplast] + 0.0106049 prot_G00787 [chloroplast] + 0.00747528 prot_G00957 [chloroplast] + 0.0118793 prot_G01579 [chloroplast] + 0.0254697 prot_G01604 [chloroplast] + 0.011988 prot_G01631 [chloroplast] + 0.0033811 prot_G01646 [chloroplast] + 0.0170967 prot_G01648 [chloroplast] + 0.00342562 prot_P56779 [chloroplast] + 0.00150243 prot_P56781 [chloroplast] + 0.0025454 prot_P56782 [chloroplast] + 0.00239724 prot_P56790 [chloroplast] + 0.00163125 prot_P60129 [chloroplast] + 0.00139477 prot_P61839 [chloroplast] + 0.00161446 prot_P62095 [chloroplast] + 0.00152104 prot_P62100 [chloroplast] + 0.00138054 prot_P62109 [chloroplast] + 0.00172321 prot_P62113 [chloroplast] → O2, oxygen [chloroplast] + 4 H+, proton [thylakoidLumen] + 2 Plastoquinol-9 [chloroplast] | several | 1.10.3.9 | ATTul_0_CG10090 and ATTul_0_CG10360 and ATTul_0_CG10590 and ATTul_0_CG10670 and ATTul_0_CG10850 and ATTul_0_1G15560 and ATTul_0_1G42870 and ATTul_0_1G60580 and ATTul_0_1G71310 and ATTul_0_2G14110 and ATTul_0_2G29660 and ATTul_0_3G30210 and ATTul_0_3G45920 and ATTul_0_4G15100 and AtCg00070 and AtCg00080 and AtCg00220 and AtCg00300 and AtCg00550 and AtCg00560 and AtCg00570 and AtCg00580 and AtCg00690 and AtCg00700 | -
photosystem II | 2 H2O, water [chloroplast] + 4 H+, proton [chloroplast] + 4 Photon [chloroplast] + 2 Plastoquinone-9 [chloroplast] + 0.00585607 prot_G00237 [chloroplast] + 0.0043989 prot_G00266 [chloroplast] + 0.00847227 prot_G00352 [chloroplast] + 0.00851752 prot_G00360 [chloroplast] + 0.00411388 prot_G00580 [chloroplast] + 0.00354605 prot_G00643 [chloroplast] + 0.00334461 prot_G00708 [chloroplast] + 0.0106049 prot_G00787 [chloroplast] + 0.00747528 prot_G00957 [chloroplast] + 0.0118793 prot_G01579 [chloroplast] + 0.011988 prot_G01631 [chloroplast] + 0.0254697 prot_G01636 [chloroplast] + 0.0033811 prot_G01646 [chloroplast] + 0.0170967 prot_G01665 [chloroplast] + 0.00342562 prot_P56779 [chloroplast] + 0.00150243 prot_P56781 [chloroplast] + 0.0025454 prot_P56782 [chloroplast] + 0.00239724 prot_P56790 [chloroplast] + 0.00163125 prot_P60129 [chloroplast] + 0.00139477 prot_P61839 [chloroplast] + 0.00161446 prot_P62095 [chloroplast] + 0.00152104 prot_P62100 [chloroplast] + 0.00138054 prot_P62109 [chloroplast] + 0.00172321 prot_P62113 [chloroplast] → O2, oxygen [chloroplast] + 4 H+, proton [thylakoidLumen] + 2 Plastoquinol-9 [chloroplast] | several | 1.10.3.9 | ATTul_0_CG10090 and ATTul_0_CG10260 and ATTul_0_CG10660 and ATTul_0_CG10670 and ATTul_0_CG10850 and ATTul_0_1G15560 and ATTul_0_1G42870 and ATTul_0_1G60580 and ATTul_0_1G71310 and ATTul_0_2G14110 and ATTul_0_2G29660 and ATTul_0_3G30210 and ATTul_0_3G45920 and ATTul_0_4G15100 and AtCg00070 and AtCg00080 and AtCg00220 and AtCg00300 and AtCg00550 and AtCg00560 and AtCg00570 and AtCg00580 and AtCg00690 and AtCg00700 | -
photosystem II | 2 H2O, water [chloroplast] + 4 H+, proton [chloroplast] + 4 Photon [chloroplast] + 2 Plastoquinone-9 [chloroplast] + 0.00585607 prot_G00237 [chloroplast] + 0.0043989 prot_G00266 [chloroplast] + 0.00847227 prot_G00352 [chloroplast] + 0.00840804 prot_G00479 [chloroplast] + 0.00411388 prot_G00580 [chloroplast] + 0.00354605 prot_G00643 [chloroplast] + 0.00334461 prot_G00708 [chloroplast] + 0.00721216 prot_G01189 [chloroplast] + 0.0106338 prot_G01275 [chloroplast] + 0.0033811 prot_G01591 [chloroplast] + 0.011988 prot_G01631 [chloroplast] + 0.0254697 prot_G01636 [chloroplast] + 0.0170967 prot_G01648 [chloroplast] + 0.0118793 prot_G01658 [chloroplast] + 0.00342562 prot_P56779 [chloroplast] + 0.00150243 prot_P56781 [chloroplast] + 0.0025454 prot_P56782 [chloroplast] + 0.00239724 prot_P56790 [chloroplast] + 0.00163125 prot_P60129 [chloroplast] + 0.00139477 prot_P61839 [chloroplast] + 0.00161446 prot_P62095 [chloroplast] + 0.00152104 prot_P62100 [chloroplast] + 0.00138054 prot_P62109 [chloroplast] + 0.00172321 prot_P62113 [chloroplast] → O2, oxygen [chloroplast] + 4 H+, proton [thylakoidLumen] + 2 Plastoquinol-9 [chloroplast] | several | 1.10.3.9 | ATTul_0_CG10040 and ATTul_0_CG10090 and ATTul_0_CG10260 and ATTul_0_CG10590 and ATTul_0_CG10600 and ATTul_0_1G42870 and ATTul_0_1G60580 and ATTul_0_1G71310 and ATTul_0_2G14110 and ATTul_0_2G29660 and ATTul_0_2G29840 and ATTul_0_3G30210 and ATTul_0_4G28750 and ATTul_0_5G64820 and AtCg00070 and AtCg00080 and AtCg00220 and AtCg00300 and AtCg00550 and AtCg00560 and AtCg00570 and AtCg00580 and AtCg00690 and AtCg00700 | -
photosystem II | 2 H2O, water [chloroplast] + 4 H+, proton [chloroplast] + 4 Photon [chloroplast] + 2 Plastoquinone-9 [chloroplast] + 0.00585607 prot_G00237 [chloroplast] + 0.0043989 prot_G00266 [chloroplast] + 0.00847227 prot_G00352 [chloroplast] + 0.00851752 prot_G00360 [chloroplast] + 0.00411388 prot_G00580 [chloroplast] + 0.00354605 prot_G00643 [chloroplast] + 0.00334461 prot_G00708 [chloroplast] + 0.0106049 prot_G00787 [chloroplast] + 0.00747528 prot_G00957 [chloroplast] + 0.0118793 prot_G01579 [chloroplast] + 0.0033811 prot_G01591 [chloroplast] + 0.0254697 prot_G01604 [chloroplast] + 0.011988 prot_G01631 [chloroplast] + 0.0170967 prot_G01648 [chloroplast] + 0.00342562 prot_P56779 [chloroplast] + 0.00150243 prot_P56781 [chloroplast] + 0.0025454 prot_P56782 [chloroplast] + 0.00239724 prot_P56790 [chloroplast] + 0.00163125 prot_P60129 [chloroplast] + 0.00139477 prot_P61839 [chloroplast] + 0.00161446 prot_P62095 [chloroplast] + 0.00152104 prot_P62100 [chloroplast] + 0.00138054 prot_P62109 [chloroplast] + 0.00172321 prot_P62113 [chloroplast] → O2, oxygen [chloroplast] + 4 H+, proton [thylakoidLumen] + 2 Plastoquinol-9 [chloroplast] | several | 1.10.3.9 | ATTul_0_CG10090 and ATTul_0_CG10360 and ATTul_0_CG10590 and ATTul_0_CG10600 and ATTul_0_CG10850 and ATTul_0_1G15560 and ATTul_0_1G42870 and ATTul_0_1G60580 and ATTul_0_1G71310 and ATTul_0_2G14110 and ATTul_0_2G29660 and ATTul_0_3G30210 and ATTul_0_3G45920 and ATTul_0_4G15100 and AtCg00070 and AtCg00080 and AtCg00220 and AtCg00300 and AtCg00550 and AtCg00560 and AtCg00570 and AtCg00580 and AtCg00690 and AtCg00700 | -
photosystem II | 2 H2O, water [chloroplast] + 4 H+, proton [chloroplast] + 4 Photon [chloroplast] + 2 Plastoquinone-9 [chloroplast] + 0.00585607 prot_G00237 [chloroplast] + 0.0043989 prot_G00266 [chloroplast] + 0.00847227 prot_G00352 [chloroplast] + 0.00851752 prot_G00360 [chloroplast] + 0.00411388 prot_G00580 [chloroplast] + 0.00354605 prot_G00643 [chloroplast] + 0.00334461 prot_G00708 [chloroplast] + 0.0106049 prot_G00787 [chloroplast] + 0.00747528 prot_G00957 [chloroplast] + 0.0118793 prot_G01579 [chloroplast] + 0.0254697 prot_G01604 [chloroplast] + 0.011988 prot_G01631 [chloroplast] + 0.0033811 prot_G01646 [chloroplast] + 0.00878283 prot_G01652 [chloroplast] + 0.00342562 prot_P56779 [chloroplast] + 0.00150243 prot_P56781 [chloroplast] + 0.0025454 prot_P56782 [chloroplast] + 0.00239724 prot_P56790 [chloroplast] + 0.00163125 prot_P60129 [chloroplast] + 0.00139477 prot_P61839 [chloroplast] + 0.00161446 prot_P62095 [chloroplast] + 0.00152104 prot_P62100 [chloroplast] + 0.00138054 prot_P62109 [chloroplast] + 0.00172321 prot_P62113 [chloroplast] → O2, oxygen [chloroplast] + 4 H+, proton [thylakoidLumen] + 2 Plastoquinol-9 [chloroplast] | several | 1.10.3.9 | ATTul_0_CG10090 and ATTul_0_CG10360 and ATTul_0_CG10500 and ATTul_0_CG10670 and ATTul_0_CG10850 and ATTul_0_1G15560 and ATTul_0_1G42870 and ATTul_0_1G60580 and ATTul_0_1G71310 and ATTul_0_2G14110 and ATTul_0_2G29660 and ATTul_0_3G30210 and ATTul_0_3G45920 and ATTul_0_4G15100 and AtCg00070 and AtCg00080 and AtCg00220 and AtCg00300 and AtCg00550 and AtCg00560 and AtCg00570 and AtCg00580 and AtCg00690 and AtCg00700 | -
photosystem II | 2 H2O, water [chloroplast] + 4 H+, proton [chloroplast] + 4 Photon [chloroplast] + 2 Plastoquinone-9 [chloroplast] + 0.00585607 prot_G00237 [chloroplast] + 0.0043989 prot_G00266 [chloroplast] + 0.00847227 prot_G00352 [chloroplast] + 0.00851752 prot_G00360 [chloroplast] + 0.00411388 prot_G00580 [chloroplast] + 0.00354605 prot_G00643 [chloroplast] + 0.00334461 prot_G00708 [chloroplast] + 0.0106049 prot_G00787 [chloroplast] + 0.00747528 prot_G00957 [chloroplast] + 0.0118793 prot_G01579 [chloroplast] + 0.0033811 prot_G01591 [chloroplast] + 0.011988 prot_G01631 [chloroplast] + 0.0254697 prot_G01636 [chloroplast] + 0.0170967 prot_G01665 [chloroplast] + 0.00342562 prot_P56779 [chloroplast] + 0.00150243 prot_P56781 [chloroplast] + 0.0025454 prot_P56782 [chloroplast] + 0.00239724 prot_P56790 [chloroplast] + 0.00163125 prot_P60129 [chloroplast] + 0.00139477 prot_P61839 [chloroplast] + 0.00161446 prot_P62095 [chloroplast] + 0.00152104 prot_P62100 [chloroplast] + 0.00138054 prot_P62109 [chloroplast] + 0.00172321 prot_P62113 [chloroplast] → O2, oxygen [chloroplast] + 4 H+, proton [thylakoidLumen] + 2 Plastoquinol-9 [chloroplast] | several | 1.10.3.9 | ATTul_0_CG10090 and ATTul_0_CG10260 and ATTul_0_CG10600 and ATTul_0_CG10660 and ATTul_0_CG10850 and ATTul_0_1G15560 and ATTul_0_1G42870 and ATTul_0_1G60580 and ATTul_0_1G71310 and ATTul_0_2G14110 and ATTul_0_2G29660 and ATTul_0_3G30210 and ATTul_0_3G45920 and ATTul_0_4G15100 and AtCg00070 and AtCg00080 and AtCg00220 and AtCg00300 and AtCg00550 and AtCg00560 and AtCg00570 and AtCg00580 and AtCg00690 and AtCg00700 | -
photosystem II | 2 H2O, water [chloroplast] + 4 H+, proton [chloroplast] + 4 Photon [chloroplast] + 2 Plastoquinone-9 [chloroplast] + 0.00585607 prot_G00237 [chloroplast] + 0.0043989 prot_G00266 [chloroplast] + 0.00847227 prot_G00352 [chloroplast] + 0.00851752 prot_G00360 [chloroplast] + 0.00411388 prot_G00580 [chloroplast] + 0.00354605 prot_G00643 [chloroplast] + 0.00334461 prot_G00708 [chloroplast] + 0.0106049 prot_G00787 [chloroplast] + 0.00747528 prot_G00957 [chloroplast] + 0.0118793 prot_G01579 [chloroplast] + 0.011988 prot_G01631 [chloroplast] + 0.0254697 prot_G01636 [chloroplast] + 0.0033811 prot_G01646 [chloroplast] + 0.0170967 prot_G01648 [chloroplast] + 0.00342562 prot_P56779 [chloroplast] + 0.00150243 prot_P56781 [chloroplast] + 0.0025454 prot_P56782 [chloroplast] + 0.00239724 prot_P56790 [chloroplast] + 0.00163125 prot_P60129 [chloroplast] + 0.00139477 prot_P61839 [chloroplast] + 0.00161446 prot_P62095 [chloroplast] + 0.00152104 prot_P62100 [chloroplast] + 0.00138054 prot_P62109 [chloroplast] + 0.00172321 prot_P62113 [chloroplast] → O2, oxygen [chloroplast] + 4 H+, proton [thylakoidLumen] + 2 Plastoquinol-9 [chloroplast] | several | 1.10.3.9 | ATTul_0_CG10090 and ATTul_0_CG10260 and ATTul_0_CG10590 and ATTul_0_CG10670 and ATTul_0_CG10850 and ATTul_0_1G15560 and ATTul_0_1G42870 and ATTul_0_1G60580 and ATTul_0_1G71310 and ATTul_0_2G14110 and ATTul_0_2G29660 and ATTul_0_3G30210 and ATTul_0_3G45920 and ATTul_0_4G15100 and AtCg00070 and AtCg00080 and AtCg00220 and AtCg00300 and AtCg00550 and AtCg00560 and AtCg00570 and AtCg00580 and AtCg00690 and AtCg00700 | -
photosystem II | 2 H2O, water [chloroplast] + 4 H+, proton [chloroplast] + 4 Photon [chloroplast] + 2 Plastoquinone-9 [chloroplast] + 0.00585607 prot_G00237 [chloroplast] + 0.0043989 prot_G00266 [chloroplast] + 0.00847227 prot_G00352 [chloroplast] + 0.00851752 prot_G00360 [chloroplast] + 0.00411388 prot_G00580 [chloroplast] + 0.00354605 prot_G00643 [chloroplast] + 0.00334461 prot_G00708 [chloroplast] + 0.0106049 prot_G00787 [chloroplast] + 0.00747528 prot_G00957 [chloroplast] + 0.0254697 prot_G01577 [chloroplast] + 0.0118793 prot_G01579 [chloroplast] + 0.011988 prot_G01631 [chloroplast] + 0.0033811 prot_G01646 [chloroplast] + 0.0170967 prot_G01665 [chloroplast] + 0.00342562 prot_P56779 [chloroplast] + 0.00150243 prot_P56781 [chloroplast] + 0.0025454 prot_P56782 [chloroplast] + 0.00239724 prot_P56790 [chloroplast] + 0.00163125 prot_P60129 [chloroplast] + 0.00139477 prot_P61839 [chloroplast] + 0.00161446 prot_P62095 [chloroplast] + 0.00152104 prot_P62100 [chloroplast] + 0.00138054 prot_P62109 [chloroplast] + 0.00172321 prot_P62113 [chloroplast] → O2, oxygen [chloroplast] + 4 H+, proton [thylakoidLumen] + 2 Plastoquinol-9 [chloroplast] | several | 1.10.3.9 | ATTul_0_CG10090 and ATTul_0_CG10180 and ATTul_0_CG10660 and ATTul_0_CG10670 and ATTul_0_CG10850 and ATTul_0_1G15560 and ATTul_0_1G42870 and ATTul_0_1G60580 and ATTul_0_1G71310 and ATTul_0_2G14110 and ATTul_0_2G29660 and ATTul_0_3G30210 and ATTul_0_3G45920 and ATTul_0_4G15100 and AtCg00070 and AtCg00080 and AtCg00220 and AtCg00300 and AtCg00550 and AtCg00560 and AtCg00570 and AtCg00580 and AtCg00690 and AtCg00700 | -
photosystem II | 2 H2O, water [chloroplast] + 4 H+, proton [chloroplast] + 4 Photon [chloroplast] + 2 Plastoquinone-9 [chloroplast] + 0.00585607 prot_G00237 [chloroplast] + 0.0043989 prot_G00266 [chloroplast] + 0.00847227 prot_G00352 [chloroplast] + 0.00851752 prot_G00360 [chloroplast] + 0.00411388 prot_G00580 [chloroplast] + 0.00354605 prot_G00643 [chloroplast] + 0.00334461 prot_G00708 [chloroplast] + 0.0106049 prot_G00787 [chloroplast] + 0.00747528 prot_G00957 [chloroplast] + 0.0118793 prot_G01579 [chloroplast] + 0.0033811 prot_G01591 [chloroplast] + 0.0254697 prot_G01604 [chloroplast] + 0.011988 prot_G01631 [chloroplast] + 0.00878283 prot_G01652 [chloroplast] + 0.00342562 prot_P56779 [chloroplast] + 0.00150243 prot_P56781 [chloroplast] + 0.0025454 prot_P56782 [chloroplast] + 0.00239724 prot_P56790 [chloroplast] + 0.00163125 prot_P60129 [chloroplast] + 0.00139477 prot_P61839 [chloroplast] + 0.00161446 prot_P62095 [chloroplast] + 0.00152104 prot_P62100 [chloroplast] + 0.00138054 prot_P62109 [chloroplast] + 0.00172321 prot_P62113 [chloroplast] → O2, oxygen [chloroplast] + 4 H+, proton [thylakoidLumen] + 2 Plastoquinol-9 [chloroplast] | several | 1.10.3.9 | ATTul_0_CG10090 and ATTul_0_CG10360 and ATTul_0_CG10500 and ATTul_0_CG10600 and ATTul_0_CG10850 and ATTul_0_1G15560 and ATTul_0_1G42870 and ATTul_0_1G60580 and ATTul_0_1G71310 and ATTul_0_2G14110 and ATTul_0_2G29660 and ATTul_0_3G30210 and ATTul_0_3G45920 and ATTul_0_4G15100 and AtCg00070 and AtCg00080 and AtCg00220 and AtCg00300 and AtCg00550 and AtCg00560 and AtCg00570 and AtCg00580 and AtCg00690 and AtCg00700 | -
photosystem II | 2 H2O, water [chloroplast] + 4 H+, proton [chloroplast] + 4 Photon [chloroplast] + 2 Plastoquinone-9 [chloroplast] + 0.00585607 prot_G00237 [chloroplast] + 0.0043989 prot_G00266 [chloroplast] + 0.00847227 prot_G00352 [chloroplast] + 0.00851752 prot_G00360 [chloroplast] + 0.00411388 prot_G00580 [chloroplast] + 0.00354605 prot_G00643 [chloroplast] + 0.00334461 prot_G00708 [chloroplast] + 0.0106049 prot_G00787 [chloroplast] + 0.00747528 prot_G00957 [chloroplast] + 0.0118793 prot_G01579 [chloroplast] + 0.0033811 prot_G01591 [chloroplast] + 0.011988 prot_G01631 [chloroplast] + 0.0254697 prot_G01636 [chloroplast] + 0.0170967 prot_G01648 [chloroplast] + 0.00342562 prot_P56779 [chloroplast] + 0.00150243 prot_P56781 [chloroplast] + 0.0025454 prot_P56782 [chloroplast] + 0.00239724 prot_P56790 [chloroplast] + 0.00163125 prot_P60129 [chloroplast] + 0.00139477 prot_P61839 [chloroplast] + 0.00161446 prot_P62095 [chloroplast] + 0.00152104 prot_P62100 [chloroplast] + 0.00138054 prot_P62109 [chloroplast] + 0.00172321 prot_P62113 [chloroplast] → O2, oxygen [chloroplast] + 4 H+, proton [thylakoidLumen] + 2 Plastoquinol-9 [chloroplast] | several | 1.10.3.9 | ATTul_0_CG10090 and ATTul_0_CG10260 and ATTul_0_CG10590 and ATTul_0_CG10600 and ATTul_0_CG10850 and ATTul_0_1G15560 and ATTul_0_1G42870 and ATTul_0_1G60580 and ATTul_0_1G71310 and ATTul_0_2G14110 and ATTul_0_2G29660 and ATTul_0_3G30210 and ATTul_0_3G45920 and ATTul_0_4G15100 and AtCg00070 and AtCg00080 and AtCg00220 and AtCg00300 and AtCg00550 and AtCg00560 and AtCg00570 and AtCg00580 and AtCg00690 and AtCg00700 | -

Subsystem: Water-water cycle